. (ModelSEED/MicrobiomeNotebooks): Fructose and mannose metabolism
Organism: [Clostridium] nexile DSM 1787
5 reactions and 4 genes.
The model file names no subsystems; reactions are grouped by the subsystem or pathway that their identifiers have in BiGG, VMH, KEGG or MetaCyc, so a group may be only a fragment of its pathway.

reaction | equation | compartment | EC | gene rule | PMID
GTP:alpha-D-mannose-1-phosphate guanylyltransferase | GTP + D-Mannose1-phosphate → PPi + GDP-mannose | cytosol | 2.7.7.13 | IDEEIE_06110 | -
Protein-N(pai)-phosphohistidine:sugar N(pai)-phosphotransferase | L-Sorbose + Protein N-pros-phosphohistidine ⇌ L-Sorbose 1P + Protein histidine | cytosol | 2.7.1.69 | IDEEIE_02825 | -
ATP:D-fructose-1-phosphate 6-phosphotransferase | ATP + D-fructose-1-phosphate → ADP + H+ + D-fructose-1,6-bisphosphate | cytosol | 2.7.1.56 | IDEEIE_12770 | -
D-Fructose 1-phosphate D-glyceraldehyde-3-phosphate-lyase | D-fructose-1-phosphate ⇌ Glycerone-phosphate + D-Glyceraldehyde | cytosol | 4.1.2.13 | IDEEIE_03795 | -
GDP:D-mannose-1-phosphate guanylyltransferase | GDP + D-Mannose1-phosphate → Phosphate + GDP-mannose | cytosol | 2.7.7.22 | IDEEIE_06110 | -